One subsystem of AGORA2 Escherichia coli 75, a genome-scale metabolic model of Escherichia coli 75, version 2.01: 15 reactions and 22 genes.

reaction | equation | compartment | EC | gene rule | PMID
4-amino-5-hydroxymethyl-2-methylpyrimidine synthetase | 5-amino-1-(5-phospho-D-ribosyl)imidazole + H2O => 4-Amino-5-hydroxymethyl-2-methylpyrimidine + glycolaldehyde + 0.5 O2 + phosphate | cytosol | - | EC75_RS10465 | -
hydroxymethylpyrimidine kinase (ATP) | 4-Amino-5-hydroxymethyl-2-methylpyrimidine + ATP => 4-Amino-2-methyl-5-phosphomethylpyrimidine + ADP + H+ | cytosol | 2.7.1.49 | EC75_RS16095 | -
phosphomethylpyrimidine kinase | 4-Amino-2-methyl-5-phosphomethylpyrimidine + ATP => 2-Methyl-4-amino-5-hydroxymethylpyrimidine diphosphate + ADP | cytosol | 2.7.4.7 | 752788.3.1152_18.peg | -
thiamine-phosphate diphosphorylase | 2-Methyl-4-amino-5-hydroxymethylpyrimidine diphosphate + 4-Methyl-5-(2-phosphoethyl)-thiazole + H+ => Diphosphate + Thiamin monophosphate | cytosol | 2.5.1.3 | EC75_RS10470 | -
Thiamin Phosphatase | H2O + Thiamin monophosphate => phosphate + Thiamin | cytosol | 3.1.3.1, 3.1.3.100, 3.1.3.2 | WP_001447080.1 | -
thiamine kinase | ATP + Thiamin => ADP + H+ + Thiamin monophosphate | cytosol | 2.7.1.89 | WP_001116592.1 or EC75_RS06935 | -
thiamine-phosphate kinase | ATP + Thiamin monophosphate => ADP + Thiamine diphosphate | cytosol | 2.7.4.16 | EC75_RS03650 or WP_000742109.1 | -
Thiamine-phosphate diphosphorylase | 2-Methyl-4-amino-5-hydroxymethylpyrimidine diphosphate + 4-Methyl-5-[2-(phosphonooxy)ethyl]-1,3-thiazole-2-carboxylate + 2 H+ <=> CO2 + Diphosphate + Thiamin monophosphate | cytosol | - | 752788.3.2337_5.peg | -
thiaminase | H2O + Thiamin => 4-Amino-5-hydroxymethyl-2-methylpyrimidine + 4-Methyl-5-(2-hydroxyethyl)-thiazole + H+ | cytosol | 3.5.99.2 | WP_000766900.1 or EC75_RS04835 or WP_001237072.1 | -
hydroxyethylthiazole kinase | 4-Methyl-5-(2-hydroxyethyl)-thiazole + ATP => 4-Methyl-5-(2-phosphoethyl)-thiazole + ADP + H+ | cytosol | 2.7.1.50 | WP_001195630.1 or EC75_RS16090 | -
4-amino-2-methyl-5-phosphomethylpyrimidine synthetase | 5-amino-1-(5-phospho-D-ribosyl)imidazole + H2O + NAD+ => 4-Amino-2-methyl-5-phosphomethylpyrimidine + 2 Formate + 3 H+ + NADH | cytosol | - | - | -
4-amino-2-methyl-5-phosphomethylpyrimidine synthetase | 5-amino-1-(5-phospho-D-ribosyl)imidazole + S-Adenosyl-L-methionine => 4-Amino-2-methyl-5-phosphomethylpyrimidine + carbon monoxide + 5-Deoxyadenosine + Formate + 2 H+ + L-methionine | cytosol | - | 752788.3.2338_16.peg | -
tRNA uracil 4-sulfurtransferase | Adenylyl-[ThiS protein] + S-sulfanylcysteine-[IscS protein] + NADPH <=> AMP + HS-[IscS protein] + NADP+ + Thiocarboxy-[ThiS protein] | cytosol | - | 752788.3.3719_15.peg | -
Thiazole synthase | 1-deoxy-D-xylulose 5-phosphate + Iminoglycine + Thiocarboxy-[ThiS protein] <=> 2-[(2R,5Z)-2-Carboxy-4-methylthiazol-5(2H)-ylidene]ethyl phosphate + 2 H2O + H+ + [ThiS protein] | cytosol | - | 752788.3.2334.peg | -
thiazole phosphate synthesis | ATP + L-cysteine + 1-deoxy-D-xylulose 5-phosphate + L-tyrosine => 4-Hydroxy-benzyl alcohol + 4-Methyl-5-(2-phosphoethyl)-thiazole + L-alanine + AMP + CO2 + H2O + H+ + Diphosphate | cytosol | - | unknown gene and WP_000577988.1 and EC75_RS10475 and unknown gene and EC75_RS10480 and EC75_RS10485 | -

Genes: EC75_RS10465, 752788.3.2338_16.peg, 752788.3.2334.peg, WP_001195630.1, EC75_RS16090, EC75_RS16095, 752788.3.1152_18.peg, 752788.3.3719_15.peg, WP_001447080.1, WP_000577988.1, EC75_RS10475, EC75_RS10480, EC75_RS10485, WP_001116592.1, EC75_RS06935, WP_000766900.1, EC75_RS04835, WP_001237072.1, EC75_RS03650, WP_000742109.1, EC75_RS10470, 752788.3.2337_5.peg

Subsystem: Thiamine metabolism